De Novo Triacylglycerol Biosynthesis TG(16:1(9Z)/20:4(5Z,8Z,11Z,14Z)/18:1(11Z)) (PW172543)

Organism: Rattus norvegicus
Category: Metabolic
Propagated by homology from PW022352

Summary
A triglyceride (TG, triacylglycerol, TAG, or triacylglyceride) is an ester derived from glycerol and three fatty acids. Triglycerides are the main constituents of body fat in humans and other animals, as well as vegetable fat. They are also present in the blood to enable the bidirectional transference of adipose fat and blood glucose from the liver, and are a major component of human skin oils. (Wikipedia) De novo biosynthesis of triglycerides is also known as the phosphatidic acid pathway, and it is mainly associated with the liver and adipose tissue. All membrane-localized enzymes are coloured dark green in the image. First, dihydroxyacetone phosphate (or glycerone phosphate) from glycolysis is used by the cytosolic enzyme glycerol-3-phosphate dehydrogenase [NAD(+)] to synthesize sn-glycerol 3-phosphate. Second, the mitochondrial outer membrane enzyme glycerol-3-phosphate acyltransferase esterifies an acyl-group to the sn-1 position of sn-glycerol 3-phosphate to form 1-acyl-sn-glycerol 3-phosphate (lysophosphatidic acid or LPA). The next three steps are localized to the endoplasmic reticulum membrane. The enzyme 1-acyl-sn-glycerol-3-phosphate acyltransferase converts LPA into phosphatidic acid (1,2-diacyl-sn-glycerol 3-phosphate) by esterifying an acyl-group to the sn-2 position of the glycerol backbone. Next, magnesium-dependent phosphatidate phosphatase catalyzes the conversion of phosphatidic acid into diacylglycerol. Last, the enzyme diacylglycerol O-acyltransferase synthesizes triacylglycerol from diacylglycerol and a fatty acyl-CoA.

Reactions among these elements
1. Dihydroxyacetone phosphate + NADH => Glycerol 3-phosphate + NAD; catalysed by Glycerol-3-phosphate dehydrogenase [NAD(+)], cytoplasmic
2. Palmitoleyl-CoA + Glycerol 3-phosphate => Coenzyme A + LysoPA(16:1(9Z)/0:0); catalysed by Glycerol-3-phosphate acyltransferase (Gpat2), glycerol-3-phosphate acyltransferase
3. LysoPA(16:1(9Z)/0:0) + Arachidonyl-CoA => Coenzyme A + PA(16:1(9Z)/20:4(5Z,8Z,11Z,14Z)); catalysed by 1-Acyl-sn-glycerol-3-phosphate acyltransferase
4. PA(16:1(9Z)/20:4(5Z,8Z,11Z,14Z)) + Water => DG(16:1(9Z)/20:4(5Z,8Z,11Z,14Z)/0:0) + Phosphate; catalysed by Phosphatidate phosphatase
5. DG(16:1(9Z)/20:4(5Z,8Z,11Z,14Z)/0:0) + cis-Vaccenoyl-CoA => TG(16:1(9Z)/20:4(5Z,8Z,11Z,14Z)/18:1(11Z)) + Coenzyme A; catalysed by Diacylglycerol O-acyltransferase

Proteins
Glycerol-3-phosphate dehydrogenase [NAD(+)], cytoplasmic (Gpd1, Q5I0F4)

Metabolites
Arachidonyl-CoA; cis-Vaccenoyl-CoA; Coenzyme A; DG(16:1(9Z)/20:4(5Z,8Z,11Z,14Z)/0:0); Dihydroxyacetone phosphate; Glycerol 3-phosphate; Hydrogen Ion; LysoPA(16:1(9Z)/0:0); NAD; NADH; PA(16:1(9Z)/20:4(5Z,8Z,11Z,14Z)); Palmitoleyl-CoA; Phosphate; TG(16:1(9Z)/20:4(5Z,8Z,11Z,14Z)/18:1(11Z)); Water